A KEGG organism pathway
Organism: Mesorhizobium sp. Pch-S (Prokaryotes > Bacteria > Alphaproteobacteria > Mesorhizobium)
The steps and any description are KEGG's general ones. This genome's genes are matched to them by orthology.

## Reaction sequence 1
1. Oxaloacetate + Acetyl-CoA <=> Citrate. Citrate + CoA <=> Acetyl-CoA + H2O + Oxaloacetate (R00351, EC 2.3.3.1). Catalysed by citrate synthase: C1M53_08540, C1M53_08545, gltA (C1M53_27050).
2. Citrate <=> Isocitrate. Citrate <=> cis-Aconitate + H2O (R01325, EC 4.2.1.3). Catalysed by aconitate hydratase A / 2-methylisocitrate dehydratase: acnA (C1M53_12075). Then: Isocitrate <=> cis-Aconitate + H2O (R01900, EC 4.2.1.3). Catalysed by aconitate hydratase A / 2-methylisocitrate dehydratase: acnA. Alternatively: Citrate <=> Isocitrate (R01324, EC 4.2.1.3). Catalysed by aconitate hydratase A / 2-methylisocitrate dehydratase: acnA.
3. Isocitrate => 2-Oxoglutarate. Isocitrate + NADP+ <=> Oxalosuccinate + NADPH + H+ (R01899, EC 1.1.1.42). Catalysed by isocitrate dehydrogenase: C1M53_31130. Then: Oxalosuccinate <=> 2-Oxoglutarate + CO2 (R00268, EC 1.1.1.42). Catalysed by isocitrate dehydrogenase: C1M53_31130. Alternatively: Isocitrate + NADP+ <=> 2-Oxoglutarate + CO2 + NADPH + H+ (R00267, EC 1.1.1.42). Catalysed by isocitrate dehydrogenase: C1M53_31130.

## Reaction sequence 2
1. Pyruvate + Thiamin diphosphate => 2-(alpha-Hydroxyethyl)thiamine diphosphate. Pyruvate + Thiamin diphosphate <=> 2-(alpha-Hydroxyethyl)thiamine diphosphate + CO2 (R00014, EC 1.2.4.1). Catalysed by pyruvate dehydrogenase E1 component subunit alpha: pdhA (C1M53_27195); pyruvate dehydrogenase E1 component subunit beta: C1M53_27200.
2. 2-(alpha-Hydroxyethyl)thiamine diphosphate + Enzyme N6-(lipoyl)lysine <=> [Dihydrolipoyllysine-residue acetyltransferase] S-acetyldihydrolipoyllysine + Thiamin diphosphate (R03270, EC 1.2.4.1). Catalysed by pyruvate dehydrogenase E1 component subunit alpha: pdhA; pyruvate dehydrogenase E1 component subunit beta: C1M53_27200.
3. [Dihydrolipoyllysine-residue acetyltransferase] S-acetyldihydrolipoyllysine <=> Acetyl-CoA + Enzyme N6-(dihydrolipoyl)lysine. Acetyl-CoA + Enzyme N6-(dihydrolipoyl)lysine <=> CoA + [Dihydrolipoyllysine-residue acetyltransferase] S-acetyldihydrolipoyllysine (R02569, EC 2.3.1.12). Catalysed by pyruvate dehydrogenase E2 component (dihydrolipoyllysine-residue acetyltransferase): C1M53_03720, C1M53_27205.
- Alternative to steps 1-3: Pyruvate => Acetyl-CoA. Pyruvate + CoA + NAD+ <=> Acetyl-CoA + CO2 + NADH + H+ (R00209, EC 1.2.1.104). Catalysed by pyruvate dehydrogenase E1 component subunit alpha: pdhA; pyruvate dehydrogenase E1 component subunit beta: C1M53_27200; dihydrolipoyl dehydrogenase: lpdA (C1M53_11685), C1M53_11955, lpdA (C1M53_27215); pyruvate dehydrogenase E2 component (dihydrolipoyllysine-residue acetyltransferase): C1M53_03720, C1M53_27205.
4. Enzyme N6-(dihydrolipoyl)lysine <=> Enzyme N6-(lipoyl)lysine. Enzyme N6-(dihydrolipoyl)lysine + NAD+ <=> Enzyme N6-(lipoyl)lysine + NADH + H+ (R07618, EC 1.8.1.4). Catalysed by dihydrolipoyl dehydrogenase: lpdA, C1M53_11955.

## Reaction sequence 3
1. Acetyl-CoA + Oxaloacetate <=> Citrate. Reaction R00351 (C1M53_08540, C1M53_08545, gltA), as in step 1 of reaction sequence 1.
2. Citrate <=> Isocitrate. Reaction R01325 (acnA), as in step 2 of reaction sequence 1. Then: Reaction R01900 (acnA), as in step 2 of reaction sequence 1. Alternatively: Reaction R01324 (acnA), as in step 2 of reaction sequence 1.
3. Isocitrate => 2-Oxoglutarate. Reaction R01899 (C1M53_31130), as in step 3 of reaction sequence 1. Then: Reaction R00268 (C1M53_31130), as in step 3 of reaction sequence 1. Alternatively: Reaction R00267 (C1M53_31130), as in step 3 of reaction sequence 1.
4. 2-Oxoglutarate + Enzyme N6-(lipoyl)lysine => [Dihydrolipoyllysine-residue succinyltransferase] S-succinyldihydrolipoyllysine. 2-Oxoglutarate + Thiamin diphosphate <=> 3-Carboxy-1-hydroxypropyl-ThPP + CO2 (R00621, EC 1.2.4.2). Catalysed by 2-oxoglutarate dehydrogenase E1 component: sucA (C1M53_11990). Then: 3-Carboxy-1-hydroxypropyl-ThPP + Enzyme N6-(lipoyl)lysine <=> [Dihydrolipoyllysine-residue succinyltransferase] S-succinyldihydrolipoyllysine + Thiamin diphosphate (R03316, EC 1.2.4.2). Catalysed by 2-oxoglutarate dehydrogenase E1 component: sucA. Alternatively: 2-Oxoglutarate + Enzyme N6-(lipoyl)lysine <=> [Dihydrolipoyllysine-residue succinyltransferase] S-succinyldihydrolipoyllysine + CO2 (R01700, EC 1.2.4.2). Catalysed by 2-oxoglutarate dehydrogenase E1 component: sucA.
5. [Dihydrolipoyllysine-residue succinyltransferase] S-succinyldihydrolipoyllysine <=> Succinyl-CoA + Enzyme N6-(dihydrolipoyl)lysine. Succinyl-CoA + Enzyme N6-(dihydrolipoyl)lysine <=> CoA + [Dihydrolipoyllysine-residue succinyltransferase] S-succinyldihydrolipoyllysine (R02570, EC 2.3.1.61). Catalysed by 2-oxoglutarate dehydrogenase E2 component (dihydrolipoamide succinyltransferase): C1M53_11985.
6. Enzyme N6-(dihydrolipoyl)lysine <=> Enzyme N6-(lipoyl)lysine. Reaction R07618 (lpdA, C1M53_11955), as in step 4 of reaction sequence 2.
7. Succinyl-CoA <=> Succinate. ATP + Succinate + CoA <=> ADP + Orthophosphate + Succinyl-CoA (R00405, EC 6.2.1.5). Catalysed by succinyl-CoA synthetase alpha subunit: C1M53_11995; succinyl-CoA synthetase beta subunit: C1M53_12005.
8. Succinate <=> Fumarate. Quinone + Succinate <=> Hydroquinone + Fumarate (R02164, EC 1.3.5.1). Catalysed by succinate dehydrogenase flavoprotein subunit: C1M53_12295; succinate dehydrogenase iron-sulfur subunit: C1M53_12305; succinate dehydrogenase membrane anchor subunit: sdhD (C1M53_12290).
9. Fumarate <=> (S)-Malate. (S)-Malate <=> Fumarate + H2O (R01082, EC 4.2.1.2). Catalysed by fumarate hydratase, class II: fumC (C1M53_25465).
10. (S)-Malate <=> Oxaloacetate. (S)-Malate + NAD+ <=> Oxaloacetate + NADH + H+ (R00342, EC 1.1.1.37). Catalysed by malate dehydrogenase: mdh (C1M53_12010).

## Further reactions
- Oxaloacetate => Phosphoenolpyruvate. ATP + Oxaloacetate <=> ADP + Phosphoenolpyruvate + CO2 (R00341, EC 4.1.1.49). Catalysed by phosphoenolpyruvate carboxykinase (ATP): C1M53_10035.

This pathway is Citrate cycle (TCA cycle) - Mesorhizobium sp. Pch-S.
KEGG pathway mesp00020
Class: Metabolism > Carbohydrate metabolism

The citrate cycle (TCA cycle, Krebs cycle) is an important aerobic pathway for the final steps of the oxidation of carbohydrates and fatty acids. The cycle starts with acetyl-CoA, the activated form of acetate, derived from glycolysis and pyruvate oxidation for carbohydrates and from beta oxidation of fatty acids. The two-carbon acetyl group in acetyl-CoA is transferred to the four-carbon compound of oxaloacetate to form the six-carbon compound of citrate. In a series of reactions two carbons in citrate are oxidized to CO2 and the reaction pathway supplies NADH for use in the oxidative phosphorylation and other metabolic processes. The pathway also supplies important precursor metabolites including 2-oxoglutarate. At the end of the cycle the remaining four-carbon part is transformed back to oxaloacetate. According to the genome sequence data, many organisms seem to lack genes for the full cycle, but contain genes for specific segments.

## Modules complete in this genome
- Citrate cycle, first carbon oxidation, oxaloacetate => 2-oxoglutarate (M00010)
- Pyruvate oxidation, pyruvate => acetyl-CoA (M00307)
